One subsystem of Results_151006_Aerobic_0.25_iMM904_NADcorrected_1127_FTHFLm_Rintala_Aerobic_g_m_n_c (tlawrence3/Tasmanian-Devil), a genome-scale metabolic model of Saccharomyces cerevisiae S288C: 5 reactions and 5 genes.
The model file names no subsystems; reactions are grouped by the subsystem or pathway that their identifiers have in BiGG, VMH, KEGG or MetaCyc, so a group may be only a fragment of its pathway.

- Isocitrate => Glyoxylate + Succinate in the cytosol. Isocitrate lyase (EC 4.1.3.1), encoded by ICL1 [YER065C].
- Oxaloacetate + Propanoyl_CoA => 2_Methylcitrate + Coenzyme_A in the mitochondrion. 2 methylcitrate synthase (EC 2.3.3.5), encoded by CIT3 [YPR001W].
- 2_Methylcitrate <=> methylisocitrate in the mitochondrion. Aconitase  mitochondrial, encoded by PDH1 [YPR002W].
- methylisocitrate => Pyruvate + Succinate in the mitochondrion. Methylisocitrate lyase (EC 4.1.3.30), encoded by ICL2 [YPR006C].
- Oxaloacetate => CO2 + Phosphoenolpyruvate in the cytosol. Phosphoenolpyruvate carboxykinase (EC 4.1.1.49), encoded by PCK1 [YKR097W].

Genes: PDH1, ICL1, ICL2, CIT3, PCK1

Subsystem: Anaplerotic Reactions